Butanoate metabolism in Bacillus atrophaeus Detrick 2
Subsystem of AGORA2 Bacillus atrophaeus Detrick 2, a genome-scale metabolic model of Bacillus atrophaeus Detrick 2, version 2.01. It holds 15 reactions and 27 genes.

1. 2-hydroxyglutarate dehydrogenase (2HYDOGDH), EC 1.1.99.2
   2-Oxoglutarate + proton + Nicotinamide adenine dinucleotide - reduced <=> 2-hydroxyglutarate + Nicotinamide adenine dinucleotide  (cytosol)
   Genes: WP_004429705.1

2. Acetyl-CoA:acetoacetyl-CoA transferase, reversible (ACACCTr), EC 2.8.3.8
   Acetoacetyl-CoA + Acetate <=> Acetoacetate + Acetyl-CoA  (cytosol)
   Genes: BATRDET2_RS00720 and BATRDET2_RS00715
   MetaNetX MNXR340

3. (R)-3-Hydroxybutanoate:NAD+ oxidoreductase (BDH), EC 1.1.1.30
   (R)-3-hydroxybutyrate + Nicotinamide adenine dinucleotide <=> Acetoacetate + proton + Nicotinamide adenine dinucleotide - reduced  (cytosol)
   Genes: BATRDET2_RS20160 or WP_003326291.1
   MetaNetX MNXR943

4. acetoin dehydrogenase complex (ACTNDH), EC 2.3.1.190
   (R)-Acetoin + Coenzyme A + Nicotinamide adenine dinucleotide <=> Acetaldehyde + Acetyl-CoA + proton + Nicotinamide adenine dinucleotide - reduced  (cytosol)
   Genes: BATRDET2_RS08605 and BATRDET2_RS08620 and BATRDET2_RS08615 and BATRDET2_RS08610
   MetaNetX MNXR9077

5. Acetyl-CoA:butyrate-CoA transferase, reversible (BUTCTr), EC 2.8.3.8
   Acetate + Butanoyl-CoA <=> Acetyl-CoA + Butyrate  (cytosol)
   Genes: BATRDET2_RS00715 and BATRDET2_RS00720
   MetaNetX MNXR980

6. Butyrate kinase, reversible (BUTKr), EC 2.7.2.7
   ATP + Butyrate <=> ADP + Butanoyl phosphate  (cytosol)
   Genes: WP_003325502.1 or BATRDET2_RS13880
   MetaNetX MNXR6040

7. acetolactate decarboxylase (ACLDC), EC 4.1.1.5
   (S)-2-Acetolactate + proton => (R)-Acetoin + Carbon dioxide  (cytosol)
   Genes: BATRDET2_RS03615 or budA
   MetaNetX MNXR79588

8. R R butanediol dehydrogenase (BTDD_RR), EC 1.1.1.4
   R R 2 3 Butanediol + Nicotinamide adenine dinucleotide <=> (R)-Acetoin + proton + Nicotinamide adenine dinucleotide - reduced  (cytosol)
   Genes: BATRDET2_RS17935
   MetaNetX MNXR79587

9. Hydroxymethylglutaryl-CoA lyase (HMGL), EC 4.1.3.4
   Hydroxymethylglutaryl-CoA => Acetoacetate + Acetyl-CoA  (cytosol)
   Genes: WP_003328768.1 or BATRDET2_RS12450
   MetaNetX MNXR2984

10. malate decarboxylating oxidoreductase (decarboxylating) (MALDDH), EC 1.1.1.83
   D-Malate + Nicotinamide adenine dinucleotide => Carbon dioxide + Nicotinamide adenine dinucleotide - reduced + Pyruvate  (cytosol)
   Genes: BATRDET2_RS19300 and BATRDET2_RS19300
   MetaNetX MNXR3382

11. acetoacetyl-CoA reductase reversible (PHPB2i)
   Acetoacetyl-CoA + proton + Nicotinamide adenine dinucleotide phosphate - reduced => (S)-3-hydroxybutanoyl-CoA(4-) + Nicotinamide adenine dinucleotide phosphate  (cytosol)
   Genes: (WP_003325491.1 or BATRDET2_RS13835) or (WP_003325491.1 or BATRDET2_RS13835)

12. (S,S)-Butane-2,3-diol:NAD+ oxidoreductase (SBTDOX), EC 1.1.1.76
   (S,S)-2,3-Butanediol + Nicotinamide adenine dinucleotide <=> (S)-Acetoin + proton + Nicotinamide adenine dinucleotide - reduced  (cytosol)
   Genes: BATRDET2_RS17935
   MetaNetX MNXR7182

13. succinate-semialdehyde dehydrogenase (NAD), reversible (SSALxr), EC 1.2.1.16, 1.2.1.24
   Water + Nicotinamide adenine dinucleotide + Succinic semialdehyde <=> 2 proton + Nicotinamide adenine dinucleotide - reduced + Succinate  (cytosol)
   Genes: WP_003326206.1 or WP_003327704.1
   MetaNetX MNXR4909

14. acyl-CoA dehydrogenase (butanoyl-CoA) (ACOAD1), EC 1.3.8.1
   crotonoyl-CoA(4-) + proton + Nicotinamide adenine dinucleotide - reduced <=> Butanoyl-CoA + Nicotinamide adenine dinucleotide  (cytosol)
   Genes: BATRDET2_RS07335 or BATRDET2_RS11785 or BATRDET2_RS13840 or BATRDET2_RS09735 or BATRDET2_RS05990
   MetaNetX MNXR410

15. acyl-CoA dehydrogenase (butanoyl-CoA) (ACOAD1fi)
   Butanoyl-CoA + Flavin adenine dinucleotide oxidized => crotonoyl-CoA(4-) + Flavin adenine dinucleotide reduced  (cytosol)
   Genes: BATRDET2_RS12470

Genes: WP_004429705.1, BATRDET2_RS00720, BATRDET2_RS00715, BATRDET2_RS03615, budA, BATRDET2_RS07335, BATRDET2_RS11785, BATRDET2_RS13840, BATRDET2_RS09735, BATRDET2_RS05990, BATRDET2_RS12470, BATRDET2_RS08605, BATRDET2_RS08620, BATRDET2_RS08615, BATRDET2_RS08610, BATRDET2_RS20160, WP_003326291.1, BATRDET2_RS17935, WP_003325502.1, BATRDET2_RS13880, WP_003328768.1, BATRDET2_RS12450, BATRDET2_RS19300, WP_003325491.1, BATRDET2_RS13835, WP_003326206.1, WP_003327704.1